A KEGG organism pathway
Organism: Rhizobium sp. SRDI969 (Prokaryotes > Bacteria > Alphaproteobacteria > Rhizobium)
Derived from the reference map by orthology, which does not show that the pathway is active here.
Only part of this genome's gene assignments is listed here.

Reaction sequence 1:
Step 1: UMP <=> UDP. ATP + UMP <=> ADP + UDP (R00158, EC 2.7.4.22). Catalysed by uridylate kinase: pyrH (N2A41_09125).
Step 2: UDP <=> UTP. ATP + UDP <=> ADP + UTP (R00156, EC 2.7.4.6). Catalysed by nucleoside-diphosphate kinase: ndk (N2A41_06720).
Step 3: UTP => CTP. ATP + UTP + Ammonia <=> ADP + Orthophosphate + CTP (R00571, EC 6.3.4.2). Catalysed by CTP synthase: N2A41_10430. Alternatively: ATP + UTP + L-Glutamine + H2O <=> ADP + Orthophosphate + CTP + L-Glutamate (R00573, EC 6.3.4.2). Catalysed by CTP synthase: N2A41_10430.
Step 4: CTP <=> CDP. ATP + CDP <=> ADP + CTP (R00570, EC 2.7.4.6). Catalysed by nucleoside-diphosphate kinase: ndk.

Reaction sequence 2 (genes listed for only part of it):
Step 1: UDP <=> dUDP. Reaction R02018.
Step 2: dUDP <=> dUTP. ATP + dUDP <=> ADP + dUTP (R02331, EC 2.7.4.6). Catalysed by nucleoside-diphosphate kinase: ndk.
Step 3: dUTP => dUMP. dUTP + H2O <=> dUMP + Diphosphate (R02100, EC 3.6.1.23). Catalysed by dUTP diphosphatase: dut (N2A41_24000).
Step 4: dUMP => dTMP. Reaction R02101 or R06613.
Step 5: dTMP => dTDP. ATP + dTMP <=> ADP + dTDP (R02094, EC 2.7.4.9). Catalysed by dTMP kinase: tmk (N2A41_10280).
Step 6: dTDP <=> dTTP. ATP + dTDP <=> ADP + dTTP (R02093, EC 2.7.4.6). Catalysed by nucleoside-diphosphate kinase: ndk.

Reaction sequence 3 (genes listed for only part of it):
Step 1: IMP => N6-(1,2-Dicarboxyethyl)-AMP. Reaction R01135.
Step 2: N6-(1,2-Dicarboxyethyl)-AMP => AMP. N6-(1,2-Dicarboxyethyl)-AMP <=> Fumarate + AMP (R01083, EC 4.3.2.2). Catalysed by adenylosuccinate lyase: purB (N2A41_10910).
Step 3: AMP <=> ADP. Reaction R00127 or R00333.
Step 4: ADP <=> ATP. ATP + NDP <=> ADP + Nucleoside triphosphate (R00331, EC 2.7.4.6). Catalysed by nucleoside-diphosphate kinase: ndk.

Reaction sequence 4 (genes listed for only part of it):
Step 1: IMP => Xanthosine 5'-phosphate. Reaction R01130.
Step 2: Xanthosine 5'-phosphate => GMP. ATP + Xanthosine 5'-phosphate + Ammonia <=> AMP + Diphosphate + GMP (R01230, EC 6.3.5.2). Catalysed by GMP synthase (glutamine-hydrolysing): guaA (N2A41_23815). Alternatively: ATP + Xanthosine 5'-phosphate + L-Glutamine + H2O <=> AMP + Diphosphate + GMP + L-Glutamate (R01231, EC 6.3.5.2). Catalysed by GMP synthase (glutamine-hydrolysing): guaA.
Step 3: GMP <=> GDP. ATP + GMP <=> ADP + GDP (R00332, EC 2.7.4.8). Catalysed by guanylate kinase: gmk (N2A41_06630).
Step 4: GDP <=> GTP. ATP + GDP <=> ADP + GTP (R00330, EC 2.7.4.6). Catalysed by nucleoside-diphosphate kinase: ndk.

Reaction sequence 5 (genes listed for only part of it):
Step 1: ADP => dADP. Reaction R02017.
Step 2: dADP <=> dATP. ATP + dADP <=> ADP + dATP (R01137, EC 2.7.4.6). Catalysed by nucleoside-diphosphate kinase: ndk.
Step 3: New starting compound: GDP => dGDP. Reaction R02019.
Step 4: dGDP <=> dGTP. ATP + dGDP <=> ADP + dGTP (R01857, EC 2.7.4.6). Catalysed by nucleoside-diphosphate kinase: ndk.
Step 5: New starting compound: CDP => dCDP. Reaction R02024.
Step 6: dCDP <=> dCTP. ATP + dCDP <=> ADP + dCTP (R02326, EC 2.7.4.6). Catalysed by nucleoside-diphosphate kinase: ndk.
Step 7: New starting compound: UDP <=> dUDP. Reaction R02018.
Step 8: dUDP <=> dUTP. Reaction R02331 (ndk), as in step 2 of reaction sequence 2.

Reaction sequence 6 (genes listed for only part of it):
Step 1: GMP => Guanosine. GMP + H2O <=> Guanosine + Orthophosphate (R01227, EC 3.1.3.5). Catalysed by 5'/3'-nucleotidase: surE (N2A41_08655).
Step 2: Guanosine <=> Guanine. Reaction R02147.
Step 3: Guanine => Xanthine. Guanine + H2O <=> Xanthine + Ammonia (R01676, EC 3.5.4.3). Catalysed by guanine deaminase: guaD (N2A41_15675).
Step 4: Xanthine => Urate. Xanthine + NAD+ + H2O <=> Urate + NADH + H+ (R02103, EC 1.17.1.4). Catalysed by xanthine dehydrogenase YagT iron-sulfur-binding subunit: paoA (N2A41_25340).

Further reactions:
* IMP => Inosine. IMP + H2O <=> Inosine + Orthophosphate (R01126, EC 3.1.3.5). Catalysed by 5'/3'-nucleotidase: surE.
* AMP => Adenosine. AMP + H2O <=> Adenosine + Orthophosphate (R00183, EC 3.1.3.5). Catalysed by 5'/3'-nucleotidase: surE.
* Hypoxanthine => Xanthine. Hypoxanthine + NAD+ + H2O <=> Xanthine + NADH + H+ (R01768, EC 1.17.1.4). Catalysed by xanthine dehydrogenase YagT iron-sulfur-binding subunit: paoA.
* Hypoxanthine => IMP. IMP + Diphosphate <=> Hypoxanthine + 5-Phospho-alpha-D-ribose 1-diphosphate (R01132, EC 2.4.2.8). Catalysed by hypoxanthine phosphoribosyltransferase: hpt (N2A41_20440).
* dGMP => Deoxyguanosine. dGMP + H2O <=> Deoxyguanosine + Orthophosphate (R01968, EC 3.1.3.5). Catalysed by 5'/3'-nucleotidase: surE.
* Guanine => GMP. GMP + Diphosphate <=> Guanine + 5-Phospho-alpha-D-ribose 1-diphosphate (R01229, EC 2.4.2.22, 2.4.2.8). Catalysed by hypoxanthine phosphoribosyltransferase: hpt; xanthine phosphoribosyltransferase: gpt (N2A41_08205).
* dGMP <=> dGDP. ATP + dGMP <=> ADP + dGDP (R02090, EC 2.7.4.8). Catalysed by guanylate kinase: gmk.
* Uracil => UMP. UMP + Diphosphate <=> Uracil + 5-Phospho-alpha-D-ribose 1-diphosphate (R00966, EC 2.4.2.9). Catalysed by uracil phosphoribosyltransferase: upp (N2A41_23300).
* UMP => Uridine. UMP + H2O <=> Uridine + Orthophosphate (R00963, EC 3.1.3.5). Catalysed by 5'/3'-nucleotidase: surE.
* CMP => Cytidine. CMP + H2O <=> Cytidine + Orthophosphate (R00511, EC 3.1.3.5). Catalysed by 5'/3'-nucleotidase: surE.
* CMP <=> CDP. ATP + CMP <=> ADP + CDP (R00512, EC 2.7.4.25). Catalysed by CMP/dCMP kinase: cmk (N2A41_22730).
* dUMP => dUDP. ATP + dUMP <=> ADP + dUDP (R02098, EC 2.7.4.9). Catalysed by dTMP kinase: tmk.
* dUMP => Deoxyuridine. dUMP + H2O <=> Deoxyuridine + Orthophosphate (R02102, EC 3.1.3.5). Catalysed by 5'/3'-nucleotidase: surE.
* dCMP => Deoxycytidine. dCMP + H2O <=> Deoxycytidine + Orthophosphate (R01664, EC 3.1.3.5). Catalysed by 5'/3'-nucleotidase: surE.
* dCMP <=> dCDP. ATP + dCMP <=> ADP + dCDP (R01665, EC 2.7.4.25). Catalysed by CMP/dCMP kinase: cmk.
* dTMP => Thymidine. dTMP + H2O <=> Thymidine + Orthophosphate (R01569, EC 3.1.3.5). Catalysed by 5'/3'-nucleotidase: surE.
* Thymidine <=> Thymine. Thymidine + Orthophosphate <=> Thymine + 2-Deoxy-D-ribose 1-phosphate (R01570, EC 2.4.2.4). Catalysed by thymidine phosphorylase: deoA (N2A41_23290).
* dTTP => dTMP. dTTP + H2O <=> dTMP + Diphosphate (R11323, EC 3.6.1.9). Catalysed by nucleoside triphosphate diphosphatase: mazG (N2A41_09355).
* Xanthine => Xanthosine 5'-phosphate. Xanthosine 5'-phosphate + Diphosphate <=> Xanthine + 5-Phospho-alpha-D-ribose 1-diphosphate (R02142, EC 2.4.2.22, 2.4.2.8). Catalysed by hypoxanthine phosphoribosyltransferase: hpt; xanthine phosphoribosyltransferase: gpt.
* Xanthosine 5'-phosphate => Xanthosine. Xanthosine 5'-phosphate + H2O <=> Xanthosine + Orthophosphate (R02719, EC 3.1.3.5). Catalysed by 5'/3'-nucleotidase: surE.
* ATP => AMP. ATP + H2O <=> AMP + Diphosphate (R00087, EC 3.6.1.9). Catalysed by nucleoside triphosphate diphosphatase: mazG.
* GTP => GMP. GTP + H2O <=> GMP + Diphosphate (R00426, EC 3.6.1.9). Catalysed by nucleoside triphosphate diphosphatase: mazG.
* UTP => UMP. UTP + H2O <=> UMP + Diphosphate (R00662, EC 3.6.1.9). Catalysed by nucleoside triphosphate diphosphatase: mazG.
* CTP => CMP. CTP + H2O <=> CMP + Diphosphate (R00515, EC 3.6.1.9). Catalysed by nucleoside triphosphate diphosphatase: mazG.
* XTP => Xanthosine 5'-phosphate. XTP + H2O <=> Xanthosine 5'-phosphate + Diphosphate (R02720, EC 3.6.1.66). Catalysed by XTP/dITP diphosphohydrolase: rdgB (N2A41_00020).
* dIDP <=> dITP. ATP + dIDP <=> ADP + dITP (R03530, EC 2.7.4.6). Catalysed by nucleoside-diphosphate kinase: ndk.
* dITP => 2'-Deoxyinosine 5'-phosphate. dITP + H2O <=> 2'-Deoxyinosine 5'-phosphate + Diphosphate (R03531, EC 3.6.1.66). Catalysed by XTP/dITP diphosphohydrolase: rdgB.
* 2'-Deoxyinosine 5'-phosphate => Deoxyinosine. 2'-Deoxyinosine 5'-phosphate + H2O <=> Deoxyinosine + Orthophosphate (R12958, EC 3.1.3.5). Catalysed by 5'/3'-nucleotidase: surE.
* IDP <=> ITP. ATP + IDP <=> ADP + ITP (R00722, EC 2.7.4.6). Catalysed by nucleoside-diphosphate kinase: ndk.
* dAMP => Deoxyadenosine. dAMP + H2O <=> Deoxyadenosine + Orthophosphate (R02088, EC 3.1.3.5). Catalysed by 5'/3'-nucleotidase: surE.

This pathway is Nucleotide metabolism - Rhizobium sp. SRDI969.
KEGG pathway rhis01232
Class: Pathway map

Modules complete in this genome:
* Adenine ribonucleotide biosynthesis, IMP => ADP,ATP (M00049)
* Pyrimidine ribonucleotide biosynthesis, UMP => UDP/UTP,CDP/CTP (M00052)
* Pyrimidine deoxyribonucleotide biosynthesis, UDP => dTTP (M00938)
